Pyrimidine catabolism in Campylobacter jejuni subsp jejuni LMG 23216
Subsystem of AGORA2 Campylobacter jejuni subsp jejuni LMG 23216, a genome-scale metabolic model of Campylobacter jejuni subsp jejuni LMG 23216, version 2.01. It holds 8 reactions and 5 genes.

- 2-Deoxy-5-hydroxymethylcytidine-5-diphosphate + ATP <-> 2-Deoxy-5-hydroxymethylcytidine-5-triphosphate + ADP in the cytosol. ATP:2-deoxy-5-hydroxymethylcytidine-5-diphosphate phosphotransferase, encoded by WP_002870750.1.
- (S)-dihydroorotate + NAD+ -> H+ + NADH + Orotate in the cytosol. NAD dependent dihydoorotic acid dehydrogenase, no gene assigned.
- 5,6-dihydrouracil + H2O -> N-carbamoyl-beta-alaninate + H+ in the cytosol. Dihydropyrimidinase (5, 6-Dihydrouracil) (EC 3.5.2.2), encoded by CJE100_RS05535.
- dUTP + H2O -> dUMP + H+ + Diphosphate in the cytosol. DUTP Diphosphatase (EC 3.6.1.-, 3.6.1.23, 3.6.1.9), encoded by CJE100_RS05890.
- dUMP + H2O -> Deoxyuridine + phosphate in the cytosol. 5-Nucleotidase (dUMP) (EC 3.1.3.5, 3.1.3.89), encoded by CJE100_RS05545.
- 5,6-dihydrouracil + NAD+ -> H+ + NADH + uracil in the cytosol. 5, 6-Dihydrouracil:NAD+ Oxidoreductase (EC 1.3.1.1), encoded by WP_002860956.1.
- H+ + NADH + Thymine -> 5,6-dihydrothymine + NAD+ in the cytosol. 5, 6-Dihydrothymine:NAD+ Oxidoreductase (EC 1.3.1.1), encoded by WP_002860956.1.
- 5,6-dihydrothymine + H2O -> 3-Ureidoisobutyrate + H+ in the cytosol. Dihydropyrimidinase (Dihydrothymine) (EC 3.5.2.2), encoded by CJE100_RS05535.